Carbon fixation in photosynthetic organisms in Chlamydia psittaci VS225
Subsystem of Path2Models BMID000000142745, a genome-scale metabolic model of Chlamydia psittaci VS225. It holds 15 reactions and 10 genes.
The model assigns no subsystems; reactions are grouped by the KEGG pathway of their KEGG reaction, so a group may be only a fragment of its pathway. Arrows are two-way because the pipeline did not curate directions.

reaction | equation | compartment | EC | gene rule | PMID
MNXR2184_i: D-fructose-1,6-bisphosphate D-glyceraldehyde-3-phosphate-lyase (glycerone-phosphate-forming) | D-fructofuranose 1,6-bisphosphate(4-) <-> D-glyceraldehyde 3-phosphate + glycerone phosphate | intracellular | 4.1.2.13 | B600_0579 | -
MNXR2549_i: D-glyceraldehyde-3-phosphate:NAD+ oxidoreductase (phosphorylating) | H(+) + NADH(2-) + 3-phosphonato-D-glyceroyl phosphate(4-) <-> D-glyceraldehyde 3-phosphate + NAD(+) + phosphate | intracellular | 1.2.1.12, 1.2.1.13, 1.2.1.59 | B600_0137 | -
MNXR5115_i: D-glyceraldehyde-3-phosphate aldose-ketose-isomerase | glycerone phosphate <-> D-glyceraldehyde 3-phosphate | intracellular | 5.3.1.1 | B600_0363 | -
MNXR56324_i: Sedoheptulose-7-phosphate:D-glyceraldehyde-3-phosphate glycolaldehyde transferase | sedoheptulose 7-phosphate(2-) + D-glyceraldehyde 3-phosphate <-> D-xylulose 5-phosphate(2-) + D-ribose 5-phosphate | intracellular | 2.2.1.1 | B600_0990 | -
MNXR55894_i: D-ribose-5-phosphate aldose-ketose-isomerase | D-ribulose 5-phosphate(2-) <-> D-ribose 5-phosphate | intracellular | 5.3.1.20, 5.3.1.6 | B600_0731 | -
MNXR4653_i: D-Ribulose-5-phosphate 3-epimerase | D-xylulose 5-phosphate(2-) <-> D-ribulose 5-phosphate(2-) | intracellular | 5.1.3.1 | B600_0637 | -
MNXR35646_i: D-Fructose 6-phosphate:D-glyceraldehyde-3-phosphate glycolaldehyde transferase | D-xylulose 5-phosphate(2-) + D-erythrose 4-phosphate(2-) <-> D-glyceraldehyde 3-phosphate + beta-D-fructofuranose 6-phosphate(2-) | intracellular | 2.2.1.1 | B600_0990 | -
MNXR2550_i: D-glyceraldehyde-3-phosphate:NADP+ oxidoreductase (phosphorylating) | H(+) + 3-phosphonato-D-glyceroyl phosphate(4-) + NADPH <-> NADP(+) + D-glyceraldehyde 3-phosphate + phosphate | intracellular | 1.2.1.13, 1.2.1.59 | B600_0137 | -
MNXR3468_i: (S)-malate:NADP+ oxidoreductase | H(+) + oxaloacetate + NADPH <-> NADP(+) + (S)-malate | intracellular | 1.1.1.299, 1.1.1.82 | B600_0839 | -
MNXR3464_i: (S)-malate:NAD+ oxidoreductase | H(+) + NADH(2-) + oxaloacetate <-> NAD(+) + (S)-malate | intracellular | 1.1.1.299, 1.1.1.37, 1.1.1.38 | B600_0839 | -
MNXR39683_i: D-Fructose-1,6-bisphosphate 1-phosphohydrolase | H2O + D-fructofuranose 1,6-bisphosphate(4-) <-> beta-D-fructofuranose 6-phosphate(2-) + phosphate | intracellular | 3.1.3.11 | B600_0697 | -
MNXR2186_i: Sedoheptulose 1,7-bisphosphate D-glyceraldehyde-3-phosphate-lyase | D-erythrose 4-phosphate(2-) + glycerone phosphate <-> sedoheptulose 1,7-bisphosphate(4-) | intracellular | 4.1.2.-, 4.1.2.13 | B600_0579 | -
MNXR4189_i: ATP:3-phospho-D-glycerate 1-phosphotransferase | 3-phosphonato-D-glyceroyl phosphate(4-) + ADP <-> 3-phospho-D-glycerate + ATP | intracellular | 2.7.2.3 | B600_0076 | -
MNXR4383_i: ATP:oxaloacetate carboxy-lyase (transphosphorylating;phosphoenolpyruvate-forming) | CO(2) + ADP + phosphoenolpyruvate <-> ATP + oxaloacetate | intracellular | 4.1.1.49 | B600_1043 | -
MNXR4381_i: phosphate:oxaloacetate carboxy-lyase (adding phosphate;phosphoenolpyruvate-forming) | H(+) + oxaloacetate + phosphate <-> CO(2) + H2O + phosphoenolpyruvate | intracellular | 4.1.1.31 | B600_1043 | -

Genes: B600_0579, B600_0137, B600_0363, B600_0076, B600_0839, B600_0990, B600_0731, B600_0637, B600_1043, B600_0697